One subsystem of SRR9222398.asm1 (Gibbons-Lab/2021_microbiome_course_data), a genome-scale metabolic model of an organism or community that the file does not name: 7 reactions and 1 gene.
The model file names no subsystems; reactions are grouped by the subsystem or pathway that their identifiers have in BiGG, VMH, KEGG or MetaCyc, so a group may be only a fragment of its pathway.

- 4 Oxopentanoate + ATP + CoA => 4 Oxopentanoyl CoA + AMP + Diphosphate in the cytosol. Levulinate CoA ligase, no gene assigned.
- 4 Oxopentanoyl CoA + H+ + NADH => 4 Hydroxypentanoyl CoA + NAD+ in the cytosol. 4 Oxopentanoyl CoA 4 dehydrogenase (NAD), encoded by k141_57_2.
- 4 Hydroxypentanoyl CoA + ATP => 4 Phosphooxypentanoyl CoA + ADP + H+ in the cytosol. 4 Hydroxypentanoyl CoA kinase, no gene assigned.
- 4 Phosphooxypentanoyl CoA => 3 Pentenoyl CoA + Phosphate in the cytosol. 4 (Phosphooxy pentanoyl CoA mutase, no gene assigned.
- 3 Pentenoyl CoA <=> 2 Pentenoyl CoA in the cytosol. 4 (Phosphooxy pentanoyl CoA mutase, no gene assigned.
- 2 Pentenoyl CoA + H2O => 3-Hydroxypentoyl-CoA in the cytosol. 4 (Phosphooxy pentanoyl CoA mutase, no gene assigned.
- 4 Oxopentanoyl CoA + H+ + NADPH => 4 Hydroxypentanoyl CoA + NADP+ in the cytosol. 4 Oxopentanoyl CoA 4 dehydrogenase (NADP), encoded by k141_57_2.

Subsystem: Alternate Carbon, Levulinate Metabolism